One subsystem of bin27.fa_assembly.RAST.mdl (vicru93/Community-scale-metabolic-modelling-in-AD), a genome-scale metabolic model of an organism or community that the file does not name: 3 reactions and 8 genes.
The model file names no subsystems; reactions are grouped by the subsystem or pathway that their identifiers have in BiGG, VMH, KEGG or MetaCyc, so a group may be only a fragment of its pathway.

1. S-adenosylmethione:2-demethylmenaquinone methyltransferase
   S-Adenosyl-L-methionine + 2-Demethylmenaquinone 8 → S-Adenosyl-homocysteine + H+ + Menaquinone 8  (cytosol)
   Genes: bin27.fa_assembly.RAST.CDS.49 and bin27.fa_assembly.RAST.CDS.49_mRNA

2. Cobalt-precorrin-2 C(20)-methyltransferase, EC 2.1.1.151
   S-Adenosyl-L-methionine + 2 H+ + Cobalt-precorrin 2 ⇌ S-Adenosyl-homocysteine + Cobalt-precorrin 3  (cytosol)
   Genes: bin27.fa_assembly.RAST.CDS.2219 and bin27.fa_assembly.RAST.CDS.2219_mRNA

3. 4-amino-2-methyl-5-phosphomethylpyrimidine synthetase
   H2O + NAD + AIR ⇌ NADH + 2 Formate + 4 H+ + 4-Amino-5-phosphomethyl-2-methylpyrimidine  (cytosol)
   Genes: bin27.fa_assembly.RAST.CDS.2448_mRNA and bin27.fa_assembly.RAST.CDS.18_mRNA and bin27.fa_assembly.RAST.CDS.2448 and bin27.fa_assembly.RAST.CDS.18

Subsystem: Cofactor and Prosthetic Group Biosynthesis